One subsystem of GCF_042849295.1 (pascalaldo/bigg_models_data), a genome-scale metabolic model of an organism or community that the file does not name: 5 reactions and 3 genes.
The model file names no subsystems; reactions are grouped by the subsystem or pathway that their identifiers have in BiGG, VMH, KEGG or MetaCyc, so a group may be only a fragment of its pathway.

1. 3-Methyl-2-oxopentanoate:lipoamide oxidoreductase(decarboxylating and acceptor-2-methylpropanoylating), EC 1.2.4.4
   (S)-3-Methyl-2-oxopentanoate + H+ + Lipoamide => S-(2-Methylbutanoyl)-dihydrolipoamide + CO2  (cytosol)
   MetaNetX MNXR94911

2. S-2-methylbutanoyl-CoA enzyme N6-dihydrolipoyllysine
   S-(2-Methylbutanoyl)-dihydrolipoamide + CoA <=> 2-Methylbutanoyl-CoA + Dihydrolipoamide  (cytosol)

3. Glycerate kinase
   ATP + (R)-Glycerate => 3-Phospho-D-glycerate + ADP + H+  (cytosol)
   Genes: CLOINNGCF_042849295_19075

4. Glycerol kinase (reversible)
   ATP + Glycerol => ADP + Glycerol 3-phosphate + H+  (cytosol)
   Genes: CLOINNGCF_042849295_05410

5. NAD diphosphatase, peroxisomal
   H2O + NAD+ <=> AMP + NMN + 2 H+  (cytosol)
   Genes: CLOINNGCF_042849295_09430

Genes: CLOINNGCF_042849295_19075, CLOINNGCF_042849295_05410, CLOINNGCF_042849295_09430

Subsystem: Lipid Metabolism